Model Exported from COBRA Toolbox (pwendering/COMMIT): Reactions with no subsystem (part 7 of 9)
Organism: an organism or community that the file does not name
1659 reactions and 680 genes.

- H2O + L Histidinal + Nicotinamide adenine dinucleotide -> 2 H+ + Nicotinamide adenine dinucleotide - reduced + L-Histidine in the cytosol. MNXR106847_c, encoded by Soil772|Soil772.peg.960.
- D-Glucose 1-phosphate <-> D-Glucose 6-phosphate in the cytosol. MNXR102548_c, encoded by Soil772|Soil772.peg.1858 or Soil772|Soil772.peg.2321.
- D-Glucose 6-phosphate <-> Beta D glucose 6 phosphate in the cytosol. MNXR99909_c, encoded by Soil772|Soil772.peg.2322.
- Nicotinamide adenine dinucleotide phosphate + Beta D glucose 6 phosphate -> H+ + 6-phospho-D-glucono-1,5-lactone + Nicotinamide adenine dinucleotide phosphate - reduced in the cytosol. MNXR99903_c, encoded by Soil772|Soil772.peg.2087.
- Beta D glucose 6 phosphate <-> Beta D Glucose 1 phosphate in the cytosol. MNXR102549_c, encoded by Soil772|Soil772.peg.1858.
- TRHL + Phosphate <-> D-Glucose + Beta D Glucose 1 phosphate in the cytosol. MNXR107696_c, encoded by Soil772|Soil772.peg.2527 or Soil772|Soil772.peg.2526 or (Soil772|Soil772.peg.2530 and Soil772|Soil772.peg.2527) or Soil772|Soil772.peg.2526 or Soil772|Soil772.peg.2530.
- TRHL + H2O <-> 2 D-Glucose in the cytosol. MNXR95163_c, encoded by Soil772|Soil772.peg.3114 or Soil772|Soil772.peg.3114.
- D-Glucose <-> beta D Glucose in the cytosol. MNXR134274_c, encoded by Soil772|Soil772.peg.1996.
- beta D Glucose + ATP <-> H+ + Beta D glucose 6 phosphate + ADP in the cytosol. MNXR107081_c, encoded by Soil772|Soil772.peg.1857.
- alpha-D-glucose 6-phosphate <-> Beta D glucose 6 phosphate in the cytosol. MNXR99911_c, encoded by Soil772|Soil772.peg.2323 or Soil772|Soil772.peg.2322.
- 3 Maltose + Phosphate <-> Beta D Glucose 1 phosphate + Glucopyranose in the cytosol. MNXR140109_c, encoded by Soil772|Soil772.peg.2530.
- ATP + Glucopyranose -> H+ + 2 D-Glucose 6-phosphate + ADP in the cytosol. MNXR140070_c, encoded by Soil772|Soil772.peg.1857 or Soil772|Soil772.peg.2062.
- α-D-glucopyranose 1-phosphate <-> 2 D-Glucose 6-phosphate in the cytosol. MNXR140129_c, encoded by Soil772|Soil772.peg.2321 or Soil772|Soil772.peg.2357.
- Nicotinamide adenine dinucleotide + Glucopyranose <-> H+ + Nicotinamide adenine dinucleotide - reduced + D-glucono-1,5-lactone in the cytosol. MNXR140071_c, encoded by Soil772|Soil772.peg.130 or Soil772|Soil772.peg.385 or Soil772|Soil772.peg.892.
- Nicotinamide adenine dinucleotide phosphate + Glucopyranose -> H+ + D-glucono-1,5-lactone + Nicotinamide adenine dinucleotide phosphate - reduced in the cytosol. MNXR140072_c, encoded by Soil772|Soil772.peg.130 or Soil772|Soil772.peg.385 or Soil772|Soil772.peg.892.
- TRHL + Phosphate <-> Beta D Glucose 1 phosphate + Glucopyranose in the cytosol. MNXR140006_c, encoded by Soil772|Soil772.peg.2530.
- H+ + CTP + D-Glucose 1-phosphate <-> Diphosphate + CDP-glucose in the cytosol. MNXR99842_c, encoded by Soil772|Soil772.peg.1417.
- H+ + CTP + α-D-glucopyranose 1-phosphate <-> Diphosphate + CDP-glucose in the cytosol. MNXR139954_c, encoded by Soil772|Soil772.peg.1417.
- H+ + UTP + D-Glucose 1-phosphate -> Diphosphate + UDPglucose in the cytosol. MNXR100022_c, encoded by Soil772|Soil772.peg.671.
- H+ + ATP + D-Glucose 1-phosphate -> Diphosphate + ADPglucose in the cytosol. MNXR100243_c, encoded by Soil772|Soil772.peg.671.
- ADPglucose -> H+ + ADP + Glycogen in the cytosol. MNXR100223_c, no gene assigned.
- Phosphate + Glycogen -> D-Glucose 1-phosphate in the cytosol. MNXR100214_c, no gene assigned.
- 6-Amino-2-oxohexanoate <-> H2O + Delta1-Piperideine-2-carboxylate in the cytosol. MNXR95853_c, no gene assigned.
- H+ + Nicotinamide adenine dinucleotide phosphate - reduced + Delta1-Piperideine-2-carboxylate -> Nicotinamide adenine dinucleotide phosphate + L-Pipecolate in the cytosol. MNXR94711_c, no gene assigned.
- O2 + L-Pipecolate -> H+ + Hydrogen peroxide + 2,3,4,5-Tetrahydropyridine-2-carboxylate in the cytosol. MNXR107370_c, no gene assigned.
- Coenzyme A + H2O + Nicotinamide adenine dinucleotide + (S)-methylmalonate-semialdehyde -> H+ + Nicotinamide adenine dinucleotide - reduced + Bicarbonate + Propanoyl-CoA in the cytosol. MNXR116785_c, encoded by Soil772|Soil772.peg.1159.
- H2O + 2 ATP + L-Glutamine + Bicarbonate -> 2 H+ + Carbamoyl phosphate + 2 ADP + L-Glutamate + Phosphate in the cytosol. MNXR96485_c, encoded by Soil772|Soil772.peg.658 or Soil772|Soil772.peg.659 or (Soil772|Soil772.peg.658 and Soil772|Soil772.peg.659).
- Carbamoyl phosphate + N2-Acetyl-L-ornithine -> H+ + N Acetyl L citrulline + Phosphate in the cytosol. MNXR110930_c, encoded by Soil772|Soil772.peg.1129.
- H2O + N Acetyl L citrulline -> L-Citrulline + Acetate in the cytosol. MNXR112547_c, encoded by Soil772|Soil772.peg.1125.
- ATP + carbamate <-> Carbamoyl phosphate + ADP in the cytosol. MNXR106966_c, encoded by Soil772|Soil772.peg.659 or Soil772|Soil772.peg.658.
- CO2 + H2O <-> H+ + Bicarbonate in the cytosol. MNXR100482_c, encoded by Soil772|Soil772.peg.1160 (can also be spontaneous).
- ATP + Bicarbonate + Holo carboxylase <-> H+ + Carboxybiotin carboxyl carrier protein + ADP + Phosphate in the cytosol. MNXR96330_c, encoded by Soil772|Soil772.peg.3008 and Soil772|Soil772.peg.3010 and Soil772|Soil772.peg.3177.
- ATP + Dimethylacryloyl CoA + Bicarbonate -> H+ + ADP + Phosphate + 3 Methylglutaconyl CoA in the cytosol. MNXR101411_c, encoded by Soil772|Soil772.peg.1097 or Soil772|Soil772.peg.215.
- HMG CoA <-> H2O + 3 Methylglutaconyl CoA in the cytosol. MNXR107307_c, encoded by Soil772|Soil772.peg.1095.
- ATP + Bicarbonate -> H+ + ADP + Phosphate + a [carboxyl-carrier protein dimer]-N6-carboxybiotinyl-L-lysine in the cytosol. MNXR115738_c, encoded by Soil772|Soil772.peg.3008.
- ATP + Bicarbonate <-> Carboxyphosphate + ADP in the cytosol. MNXR114256_c, encoded by Soil772|Soil772.peg.659 or Soil772|Soil772.peg.658.
- Carboxyphosphate + 2 Ammonium <-> carbamate + Phosphate in the cytosol. MNXR114257_c, encoded by Soil772|Soil772.peg.659 or Soil772|Soil772.peg.658.
- H2O + Nicotinamide adenine dinucleotide + (S)-methylmalonate-semialdehyde <-> H+ + Nicotinamide adenine dinucleotide - reduced + methylmalonate in the cytosol. MNXR95762_c, encoded by Soil772|Soil772.peg.1159 or Soil772|Soil772.peg.2201.
- Coenzyme A + methylmalonate + ATP <-> Diphosphate + AMP + L methylmalonyl CoA in the cytosol. MNXR108133_c, encoded by Soil772|Soil772.peg.822 or Soil772|Soil772.peg.2283.
- H2O + Cystathionine -> Ammonium + 2-Oxobutanoate + L-Cysteine in the cytosol. MNXR134246_c, encoded by Soil772|Soil772.peg.2413.
- 2-Demethylmenaquinone 8 + Glycolate -> 2-Demethylmenaquinol 8 + Glyoxylate in the cytosol. MNXR100341_c, encoded by Soil772|Soil772.peg.1706.
- Glycolate + an electron-transfer quinone -> Glyoxylate + an electron-transfer quinol in the cytosol. MNXR123402_c, encoded by Soil772|Soil772.peg.1608 or Soil772|Soil772.peg.1706.
- Glycolate + 2 an oxidized unknown electron carrier -> Glyoxylate + a reduced unknown electron carrier in the cytosol. MNXR115944_c, encoded by Soil772|Soil772.peg.1608 or Soil772|Soil772.peg.1706.
- Choline + 2 an oxidized unknown electron carrier <-> Betaine aldehyde + a reduced unknown electron carrier in the cytosol. MNXR115763_c, encoded by Soil772|Soil772.peg.218.
- H+ + Nicotinamide adenine dinucleotide phosphate - reduced + 2 an oxidized unknown electron carrier <-> Nicotinamide adenine dinucleotide phosphate + a reduced unknown electron carrier in the cytosol. MNXR116083_c, encoded by Soil772|Soil772.peg.125.
- H2O + Betaine aldehyde + Nicotinamide adenine dinucleotide -> 2 H+ + Nicotinamide adenine dinucleotide - reduced + Glycine betaine in the cytosol. MNXR96237_c, no gene assigned.
- H2O + Betaine aldehyde + Nicotinamide adenine dinucleotide phosphate <-> 2 H+ + Glycine betaine + Nicotinamide adenine dinucleotide phosphate - reduced in the cytosol. MNXR96238_c, encoded by Soil772|Soil772.peg.1159.
- Nicotinamide adenine dinucleotide phosphate + Choline <-> H+ + Betaine aldehyde + Nicotinamide adenine dinucleotide phosphate - reduced in the cytosol. MNXR112092_c, encoded by Soil772|Soil772.peg.218.
- H2O + O2 + Betaine aldehyde -> H+ + Hydrogen peroxide + Glycine betaine in the cytosol. MNXR111779_c, encoded by Soil772|Soil772.peg.2447.
- L-Valine + H2O + Nicotinamide adenine dinucleotide phosphate <-> H+ + 2 Ammonium + 3-Methyl-2-oxobutanoate + Nicotinamide adenine dinucleotide phosphate - reduced in the cytosol. MNXR106869_c, encoded by Soil772|Soil772.peg.226.
- 2 S-Adenosyl-L-methionine + tRNA containing 6-isopentenyladenosine + Sulfur donor <-> 5'-Deoxyadenosine + L-Methionine + 2-Thio-N6-dimethylallyladenine in tRNA in the cytosol. MNXR113967_c, encoded by Soil772|Soil772.peg.2791.
- 3'-Phosphoadenylyl sulfate + Reduced thioredoxin -> 2 H+ + Sulfite + Oxidized thioredoxin + Adenosine 3',5'-bisphosphate in the cytosol. MNXR102376_c, encoded by Soil772|Soil772.peg.1200 or Soil772|Soil772.peg.1849 or Soil772|Soil772.peg.2101.
- H2O + Adenosine 3',5'-bisphosphate -> AMP + Phosphate in the cytosol. MNXR96321_c, encoded by Soil772|Soil772.peg.1464.
- ADP + Reduced thioredoxin -> Oxidized thioredoxin + H2O + DADP in the cytosol. MNXR104060_c, encoded by Soil772|Soil772.peg.1200 or Soil772|Soil772.peg.1849 or Soil772|Soil772.peg.2101 or Soil772|Soil772.peg.3083 or (Soil772|Soil772.peg.1935 and Soil772|Soil772.peg.1937).
- GDP + Reduced thioredoxin -> Oxidized thioredoxin + H2O + DGDP in the cytosol. MNXR104062_c, encoded by Soil772|Soil772.peg.1200 or Soil772|Soil772.peg.1849 or Soil772|Soil772.peg.2101 or Soil772|Soil772.peg.3083 or (Soil772|Soil772.peg.1935 and Soil772|Soil772.peg.1937).
- UDP + Reduced thioredoxin -> Oxidized thioredoxin + H2O + DUDP in the cytosol. MNXR104066_c, encoded by Soil772|Soil772.peg.1200 or Soil772|Soil772.peg.1849 or Soil772|Soil772.peg.2101 or Soil772|Soil772.peg.3083 or (Soil772|Soil772.peg.1935 and Soil772|Soil772.peg.1937).
- ATP + DUDP -> DUTP + ADP in the cytosol. MNXR101938_c, encoded by Soil772|Soil772.peg.700.
- H2O + DUTP -> H+ + Diphosphate + DUMP in the cytosol. MNXR97822_c, encoded by Soil772|Soil772.peg.2356.
- H+ + H2O + DCMP <-> Ammonium + DUMP in the cytosol. MNXR97185_c, encoded by Soil772|Soil772.peg.2568.
- H2O + DUMP -> Deoxyuridine + Phosphate in the cytosol. MNXR102028_c, encoded by Soil772|Soil772.peg.3080 or Soil772|Soil772.peg.484.
- ATP + Deoxyuridine -> H+ + DUMP + ADP in the cytosol. MNXR97817_c, encoded by Soil772|Soil772.peg.1875.
- 5,10-Methylenetetrahydrofolate + DUMP -> DTMP + 7,8-Dihydrofolate in the cytosol. MNXR104889_c, encoded by Soil772|Soil772.peg.1436.
- DUMP + ATP -> DUDP + ADP in the cytosol. MNXR105160_c, encoded by Soil772|Soil772.peg.886.
- Hydrogen peroxide + Reduced thioredoxin -> Oxidized thioredoxin + 2 H2O in the cytosol. MNXR104815_c, encoded by Soil772|Soil772.peg.1779 or Soil772|Soil772.peg.803 or (Soil772|Soil772.peg.1200 and Soil772|Soil772.peg.1779) or (Soil772|Soil772.peg.1779 and Soil772|Soil772.peg.1849) or (Soil772|Soil772.peg.1779 and Soil772|Soil772.peg.2101).
- Thiosulfate + Reduced thioredoxin -> H+ + Sulfite + Oxidized thioredoxin + Hydrogen sulfide in the cytosol. MNXR123290_c, encoded by Soil772|Soil772.peg.201.
- ATP + DCDP -> DCTP + ADP in the cytosol. MNXR101939_c, encoded by Soil772|Soil772.peg.700.
- H+ + H2O + DCTP -> Ammonium + DUTP in the cytosol. MNXR97201_c, encoded by Soil772|Soil772.peg.1001.
- H2O + DCTP -> H+ + Diphosphate + DCMP in the cytosol. MNXR97203_c, encoded by Soil772|Soil772.peg.1434 or Soil772|Soil772.peg.1463.
- H2O + DCMP -> Deoxycytidine + Phosphate in the cytosol. MNXR102033_c, encoded by Soil772|Soil772.peg.484.
- H+ + H2O + Deoxycytidine -> Ammonium + Deoxyuridine in the cytosol. MNXR97207_c, encoded by Soil772|Soil772.peg.1408.
- DCMP + ATP -> DCDP + ADP in the cytosol. MNXR97053_c, encoded by Soil772|Soil772.peg.664.
- CDP + Glutaredoxin (reduced) -> H2O + DCDP + Glutaredoxin (oxidized) in the cytosol. MNXR104065_c, encoded by Soil772|Soil772.peg.170 or Soil772|Soil772.peg.2806.
- CDP + ATP -> CTP + ADP in the cytosol. MNXR101936_c, encoded by Soil772|Soil772.peg.700.
- H+ + H2O + CTP -> UTP + Ammonium in the cytosol. MNXR97202_c, encoded by Soil772|Soil772.peg.1001.
- UTP + H2O + ATP + L-Glutamine -> 2 H+ + CTP + ADP + L-Glutamate + Phosphate in the cytosol. MNXR96945_c, encoded by Soil772|Soil772.peg.475.
- H2O + CTP -> H+ + CDP + Phosphate in the cytosol. MNXR102045_c, encoded by Soil772|Soil772.peg.1797.
- H2O + CTP -> H+ + Diphosphate + CMP in the cytosol. MNXR102053_c, encoded by Soil772|Soil772.peg.1434 or Soil772|Soil772.peg.1463.
- CTP + Flavodoxin (reduced) - obsolete -> H2O + DCTP + Flavodoxin (oxidized) - obsolete in the cytosol. MNXR104077_c, encoded by Soil772|Soil772.peg.3138.
- H+ + Nicotinamide adenine dinucleotide phosphate - reduced + Flavodoxin (oxidized) - obsolete -> Nicotinamide adenine dinucleotide phosphate + Flavodoxin (reduced) - obsolete in the cytosol. MNXR99598_c, encoded by Soil772|Soil772.peg.198 or Soil772|Soil772.peg.3138 or Soil772|Soil772.peg.395.
- ATP + Flavodoxin (reduced) - obsolete -> H2O + DATP + Flavodoxin (oxidized) - obsolete in the cytosol. MNXR104071_c, encoded by Soil772|Soil772.peg.3138.
- GTP + Flavodoxin (reduced) - obsolete -> H2O + DGTP + Flavodoxin (oxidized) - obsolete in the cytosol. MNXR104074_c, encoded by Soil772|Soil772.peg.3138.
- UTP + Flavodoxin (reduced) - obsolete -> H2O + DUTP + Flavodoxin (oxidized) - obsolete in the cytosol. MNXR104080_c, encoded by Soil772|Soil772.peg.3138.
- 2-C-methyl-D-erythritol 2,4-cyclodiphosphate + Flavodoxin (reduced) - obsolete -> H+ + H2O + 1-hydroxy-2-methyl-2-(E)-butenyl 4-diphosphate + Flavodoxin (oxidized) - obsolete in the cytosol. MNXR114173_c, encoded by Soil772|Soil772.peg.592.
- H+ + Nicotinamide adenine dinucleotide phosphate - reduced + 1-hydroxy-2-methyl-2-(E)-butenyl 4-diphosphate -> Dimethylallyl diphosphate + H2O + Nicotinamide adenine dinucleotide phosphate in the cytosol. MNXR97525_c, encoded by Soil772|Soil772.peg.1086.
- H+ + Nicotinamide adenine dinucleotide phosphate - reduced + 1-hydroxy-2-methyl-2-(E)-butenyl 4-diphosphate -> H2O + Nicotinamide adenine dinucleotide phosphate + Isopentenyl diphosphate in the cytosol. MNXR100810_c, encoded by Soil772|Soil772.peg.1086.
- all trans Heptaprenyl diphosphate + Isopentenyl diphosphate -> H+ + Diphosphate + All-trans-Octaprenyl diphosphate in the cytosol. MNXR109713_c, encoded by Soil772|Soil772.peg.2499.
- all trans Hexaprenyl diphosphate + Isopentenyl diphosphate -> H+ + Diphosphate + all trans Heptaprenyl diphosphate in the cytosol. MNXR100621_c, encoded by Soil772|Soil772.peg.2499.
- Geranylgeranyl diphosphate + Isopentenyl diphosphate -> H+ + Diphosphate + pendp in the cytosol. MNXR100137_c, encoded by Soil772|Soil772.peg.2499.
- pendp + Isopentenyl diphosphate -> H+ + all trans Hexaprenyl diphosphate + Diphosphate in the cytosol. MNXR103150_c, encoded by Soil772|Soil772.peg.2499.
- Farnesyl diphosphate + 8 Isopentenyl diphosphate -> 8 Diphosphate + Bactoprenyl diphosphate in the cytosol. MNXR110252_c, encoded by Soil772|Soil772.peg.1284.
- H2O + Bactoprenyl diphosphate -> 2 H+ + Undecaprenyl phosphate + Phosphate in the cytosol. MNXR134586_c, encoded by Soil772|Soil772.peg.2155.
- H2O + Bactoprenyl diphosphate -> H+ + di-trans,octa-cis-undecaprenyl phosphate + Phosphate in the cytosol. MNXR109723_c, encoded by Soil772|Soil772.peg.2155.
- Farnesyl diphosphate + Isopentenyl diphosphate -> Diphosphate + Geranylgeranyl diphosphate in the cytosol. MNXR99650_c, encoded by Soil772|Soil772.peg.1303 or Soil772|Soil772.peg.2499.
- Farnesyl diphosphate + 4 Isopentenyl diphosphate -> 4 Diphosphate + all trans Heptaprenyl diphosphate in the cytosol. MNXR112684_c, encoded by Soil772|Soil772.peg.2499.
- 2 H+ + 2 Flavodoxin reduced + CTP -> 2 Flavodoxin semi oxidized + H2O + DCTP in the cytosol. MNXR104078_c, encoded by Soil772|Soil772.peg.3138.
- 2 Flavodoxin semi oxidized + Nicotinamide adenine dinucleotide phosphate - reduced -> H+ + Nicotinamide adenine dinucleotide phosphate + 2 Flavodoxin reduced in the cytosol. MNXR99599_c, encoded by Soil772|Soil772.peg.3138.
- 2 H+ + ATP + 2 Flavodoxin reduced -> 2 Flavodoxin semi oxidized + H2O + DATP in the cytosol. MNXR104072_c, encoded by Soil772|Soil772.peg.3138.
- 2 H+ + GTP + 2 Flavodoxin reduced -> 2 Flavodoxin semi oxidized + H2O + DGTP in the cytosol. MNXR104075_c, encoded by Soil772|Soil772.peg.3138.
- 2 H+ + UTP + 2 Flavodoxin reduced -> 2 Flavodoxin semi oxidized + H2O + DUTP in the cytosol. MNXR104081_c, encoded by Soil772|Soil772.peg.3138.
- UTP + H2O -> H+ + Diphosphate + UMP in the cytosol. MNXR102055_c, encoded by Soil772|Soil772.peg.1463.
- UTP + Ammonium + ATP -> 2 H+ + CTP + ADP + Phosphate in the cytosol. MNXR96944_c, encoded by Soil772|Soil772.peg.475.
- C'-(3-Indolyl)-glycerol 3-phosphate -> Indole + Glyceraldehyde 3-phosphate in the cytosol. MNXR99889_c, encoded by Soil772|Soil772.peg.973 or Soil772|Soil772.peg.974.
- Chorismate -> Prephenate in the cytosol. MNXR96708_c, encoded by Soil772|Soil772.peg.745.
- Chorismate -> 4-Hydroxybenzoate + Pyruvate in the cytosol. MNXR96711_c, encoded by Soil772|Soil772.peg.2845.
- 4-Hydroxybenzoate + all-trans-nonaprenyl diphosphate <-> Diphosphate + Nonaprenyl 4 hydroxybenzoate in the cytosol. MNXR139517_c, encoded by Soil772|Soil772.peg.1981.
- H+ + 4-Hydroxybenzoate -> CO2 + phenol in the cytosol. MNXR106877_c, encoded by Soil772|Soil772.peg.14.
- Coenzyme A + 4-Hydroxybenzoate + ATP -> Diphosphate + AMP + 4 hydroxybenoyl CoA in the cytosol. MNXR96224_c, encoded by Soil772|Soil772.peg.2249 or Soil772|Soil772.peg.822 or Soil772|Soil772.peg.2283.
- 2 Amino 4 hydroxy 6 hydroxymethyl 7 8 dihydropteridine + 4-Aminobenzoate -> H2O + Dihydropteroate in the cytosol. MNXR138240_c, encoded by Soil772|Soil772.peg.622.
- 4-Aminobenzoate + 6-hydroxymethyl dihydropterin <-> H2O + Dihydropteroate in the cytosol. MNXR139168_c, encoded by Soil772|Soil772.peg.622.
- 6-hydroxymethyl-dihydropterin pyrophosphate + 4-Aminobenzoate -> Diphosphate + Dihydropteroate in the cytosol. MNXR138241_c, encoded by Soil772|Soil772.peg.622.
- 4-Aminobenzoate + 2 Amino 4 hydroxy 6 hydroxymethyl 7 8 dihydropteridine diphosphate C7H8N5O8P2 -> Diphosphate + Dihydropteroate in the cytosol. MNXR138353_c, encoded by Soil772|Soil772.peg.622.
- 6-hydroxymethyl-dihydropterin pyrophosphate + 4-Aminobenzoate -> Diphosphate + 7,8-dihydropteroate in the cytosol. MNXR140085_c, encoded by Soil772|Soil772.peg.622.
- 4-Aminobenzoate + 6-hydroxymethyl dihydropterin <-> H2O + 7,8-dihydropteroate in the cytosol. MNXR140386_c, encoded by Soil772|Soil772.peg.622.
- H2O + L-Glutamine -> Ammonium + L-Glutamate in the cytosol. MNXR100030_c, encoded by Soil772|Soil772.peg.1398.
- H2O + ATP + L-Glutamine + Xanthosine 5'-phosphate -> 2 H+ + Diphosphate + GMP + AMP + L-Glutamate in the cytosol. MNXR138486_c, encoded by Soil772|Soil772.peg.2816 or Soil772|Soil772.peg.710.
- H2O + Deamino-NAD+ <-> AMP + Nicotinate D-ribonucleotide in the cytosol. MNXR97624_c, encoded by Soil772|Soil772.peg.1463.
- H2O + Methylglyoxal -> H+ + D-Lactate in the cytosol. MNXR100354_c, encoded by Soil772|Soil772.peg.929 or Soil772|Soil772.peg.432 or Soil772|Soil772.peg.290.
- H2O + Methylglyoxal + Nicotinamide adenine dinucleotide -> 2 H+ + Nicotinamide adenine dinucleotide - reduced + Pyruvate in the cytosol. MNXR106430_c, encoded by Soil772|Soil772.peg.1159 or Soil772|Soil772.peg.2201.
- 3 H+ + Malonyl-[acyl-carrier protein] + Palmitoyl-ACP (n-C16:0ACP) + 2 Nicotinamide adenine dinucleotide phosphate - reduced -> CO2 + H2O + Octadecanoyl-ACP (n-C18:0ACP) + 2 Nicotinamide adenine dinucleotide phosphate + Acyl carrier protein in the cytosol. MNXR99404_c, encoded by (Soil772|Soil772.peg.1158 and Soil772|Soil772.peg.1185) or (Soil772|Soil772.peg.1185 and Soil772|Soil772.peg.385).
- 2 H+ + Malonyl-[acyl-carrier protein] + Palmitoyl-ACP (n-C16:0ACP) + Nicotinamide adenine dinucleotide phosphate - reduced -> CO2 + H2O + Nicotinamide adenine dinucleotide phosphate + Cis-octadec-11-enoyl-[acyl-carrier protein] (n-C18:1) + Acyl carrier protein in the cytosol. MNXR99419_c, encoded by (Soil772|Soil772.peg.1158 and Soil772|Soil772.peg.1185) or (Soil772|Soil772.peg.1185 and Soil772|Soil772.peg.385).
- 2 H+ + Malonyl-[acyl-carrier protein] + Palmitoyl-ACP (n-C16:0ACP) + Nicotinamide adenine dinucleotide phosphate - reduced -> CO2 + Nicotinamide adenine dinucleotide phosphate + (R)-3-Hydroxyoctadecanoyl-[acyl-carrier protein] + Acyl carrier protein in the cytosol. MNXR100927_c, encoded by (Soil772|Soil772.peg.1158 and Soil772|Soil772.peg.1185) or (Soil772|Soil772.peg.1185 and Soil772|Soil772.peg.385).
- 3 H+ + Malonyl-[acyl-carrier protein] + 2 Nicotinamide adenine dinucleotide phosphate - reduced + Myristoyl-ACP (n-C14:0ACP) -> CO2 + H2O + Palmitoyl-ACP (n-C16:0ACP) + 2 Nicotinamide adenine dinucleotide phosphate + Acyl carrier protein in the cytosol. MNXR99398_c, encoded by (Soil772|Soil772.peg.1158 and Soil772|Soil772.peg.1185) or (Soil772|Soil772.peg.1185 and Soil772|Soil772.peg.385).
- 2 H+ + Malonyl-[acyl-carrier protein] + Nicotinamide adenine dinucleotide phosphate - reduced + Myristoyl-ACP (n-C14:0ACP) -> CO2 + H2O + Nicotinamide adenine dinucleotide phosphate + Cis-hexadec-9-enoyl-[acyl-carrier protein] (n-C16:1) + Acyl carrier protein in the cytosol. MNXR99418_c, encoded by (Soil772|Soil772.peg.1158 and Soil772|Soil772.peg.1185) or (Soil772|Soil772.peg.1185 and Soil772|Soil772.peg.385).
- 2 H+ + Malonyl-[acyl-carrier protein] + Nicotinamide adenine dinucleotide phosphate - reduced + Myristoyl-ACP (n-C14:0ACP) -> CO2 + R-3-hydroxypalmitoyl-[acyl-carrier protein] + Nicotinamide adenine dinucleotide phosphate + Acyl carrier protein in the cytosol. MNXR100926_c, encoded by (Soil772|Soil772.peg.1158 and Soil772|Soil772.peg.1185) or (Soil772|Soil772.peg.1185 and Soil772|Soil772.peg.385).
- 3 H+ + Malonyl-[acyl-carrier protein] + 2 Nicotinamide adenine dinucleotide phosphate - reduced + Dodecanoyl-ACP (n-C12:0ACP) -> CO2 + H2O + 2 Nicotinamide adenine dinucleotide phosphate + Myristoyl-ACP (n-C14:0ACP) + Acyl carrier protein in the cytosol. MNXR99392_c, encoded by (Soil772|Soil772.peg.1158 and Soil772|Soil772.peg.1185) or (Soil772|Soil772.peg.1185 and Soil772|Soil772.peg.385).
- 2 H+ + Malonyl-[acyl-carrier protein] + Nicotinamide adenine dinucleotide phosphate - reduced + Dodecanoyl-ACP (n-C12:0ACP) -> CO2 + Cis-tetradec-7-enoyl-[acyl-carrier protein] (n-C14:1) + H2O + Nicotinamide adenine dinucleotide phosphate + Acyl carrier protein in the cytosol. MNXR99417_c, encoded by (Soil772|Soil772.peg.1158 and Soil772|Soil772.peg.1185) or (Soil772|Soil772.peg.1185 and Soil772|Soil772.peg.385).
- 2 H+ + Malonyl-[acyl-carrier protein] + Nicotinamide adenine dinucleotide phosphate - reduced + Dodecanoyl-ACP (n-C12:0ACP) -> CO2 + Nicotinamide adenine dinucleotide phosphate + (R)-3-Hydroxytetradecanoyl-[acyl-carrier protein] + Acyl carrier protein in the cytosol. MNXR100914_c, encoded by Soil772|Soil772.peg.1236 or (Soil772|Soil772.peg.1236 and Soil772|Soil772.peg.130) or (Soil772|Soil772.peg.1236 and Soil772|Soil772.peg.2195) or (Soil772|Soil772.peg.890 and Soil772|Soil772.peg.892) or (Soil772|Soil772.peg.892 and Soil772|Soil772.peg.9).
- 3 H+ + Malonyl-[acyl-carrier protein] + 2 Nicotinamide adenine dinucleotide phosphate - reduced + Decanoyl-ACP (n-C10:0ACP) -> CO2 + H2O + 2 Nicotinamide adenine dinucleotide phosphate + Dodecanoyl-ACP (n-C12:0ACP) + Acyl carrier protein in the cytosol. MNXR99388_c, encoded by (Soil772|Soil772.peg.1158 and Soil772|Soil772.peg.1185) or (Soil772|Soil772.peg.1185 and Soil772|Soil772.peg.385).
- H+ + Malonyl-[acyl-carrier protein] -> Acetyl-ACP + CO2 in the cytosol. MNXR101327_c, encoded by Soil772|Soil772.peg.1236 or Soil772|Soil772.peg.2857 or Soil772|Soil772.peg.894 or Soil772|Soil772.peg.9.
- H+ + 2 Acetyl-ACP + 2 Malonyl-[acyl-carrier protein] -> 6 Acetoacetyl-ACP + CO2 in the cytosol. MNXR100912_c, encoded by Soil772|Soil772.peg.9 or Soil772|Soil772.peg.890.
- H+ + Malonyl-[acyl-carrier protein] + a 2,3,4-saturated fatty acyl-[acp] -> CO2 + Acyl carrier protein + a 3-oxoacyl-[acp] in the cytosol. MNXR115237_c, encoded by Soil772|Soil772.peg.1236 or Soil772|Soil772.peg.890 or Soil772|Soil772.peg.894.
- H+ + Nicotinamide adenine dinucleotide phosphate - reduced + a 3-oxoacyl-[acp] -> Nicotinamide adenine dinucleotide phosphate + (3R)-3-Hydroxyacyl-[acyl-carrier protein] in the cytosol. MNXR107713_c, encoded by Soil772|Soil772.peg.1099 or Soil772|Soil772.peg.130 or Soil772|Soil772.peg.892 or Soil772|Soil772.peg.344 or Soil772|Soil772.peg.385.
- (3R)-3-Hydroxyacyl-[acyl-carrier protein] -> H2O + a trans-2-enoyl-[acyl-carrier protein] in the cytosol. MNXR113571_c, encoded by Soil772|Soil772.peg.8 or Soil772|Soil772.peg.1290.
- H+ + Nicotinamide adenine dinucleotide - reduced + a trans-2-enoyl-[acyl-carrier protein] -> Nicotinamide adenine dinucleotide + a 2,3,4-saturated fatty acyl-[acp] in the cytosol. MNXR115858_c, encoded by Soil772|Soil772.peg.550.
- H+ + Nicotinamide adenine dinucleotide phosphate - reduced + a trans-2-enoyl-[acyl-carrier protein] -> Nicotinamide adenine dinucleotide phosphate + a 2,3,4-saturated fatty acyl-[acp] in the cytosol. MNXR115859_c, encoded by Soil772|Soil772.peg.550.
- H+ + Malonyl-[acyl-carrier protein] + Butyryl ACP -> CO2 + 3-Oxohexanoyl-[acyl-carrier protein] + Acyl carrier protein in the cytosol. MNXR109245_c, encoded by Soil772|Soil772.peg.1236 or Soil772|Soil772.peg.890 or Soil772|Soil772.peg.894.
- H+ + Malonyl-[acyl-carrier protein] + Octanoyl ACP -> CO2 + 3-Oxodecanoyl-[acyl-carrier protein] + Acyl carrier protein in the cytosol. MNXR109251_c, encoded by Soil772|Soil772.peg.1236 or Soil772|Soil772.peg.890 or Soil772|Soil772.peg.894.
- H+ + Decanoyl ACP + Malonyl-[acyl-carrier protein] -> CO2 + 3-Oxododecanoyl-[acyl-carrier protein] + Acyl carrier protein in the cytosol. MNXR109254_c, encoded by Soil772|Soil772.peg.1236 or Soil772|Soil772.peg.890 or Soil772|Soil772.peg.894.
- H+ + Malonyl-[acyl-carrier protein] + Myristoyl ACP -> CO2 + 3-Oxohexadecanoyl-[acyl-carrier protein] + Acyl carrier protein in the cytosol. MNXR109257_c, encoded by Soil772|Soil772.peg.1236 or Soil772|Soil772.peg.890 or Soil772|Soil772.peg.894.
- H+ + D-Glyceraldehyde + Nicotinamide adenine dinucleotide phosphate - reduced -> Nicotinamide adenine dinucleotide phosphate + Glycerol in the cytosol. MNXR95711_c, encoded by Soil772|Soil772.peg.44.
- H2O + D-Glyceraldehyde + Nicotinamide adenine dinucleotide -> 2 H+ + Nicotinamide adenine dinucleotide - reduced + (R)-Glycerate in the cytosol. MNXR100310_c, encoded by Soil772|Soil772.peg.2201.
- H2O + D-Glyceraldehyde + 2 an oxidized unknown electron carrier -> H+ + (R)-Glycerate + a reduced unknown electron carrier in the cytosol. MNXR115936_c, encoded by Soil772|Soil772.peg.1159 or Soil772|Soil772.peg.2201.
- H+ + Nicotinamide adenine dinucleotide - reduced + Menaquinone 8 -> Menaquinol 8 + Nicotinamide adenine dinucleotide in the cytosol. MNXR101863_c, encoded by Soil772|Soil772.peg.2046 or Soil772|Soil772.peg.2208 or (Soil772|Soil772.peg.874 and Soil772|Soil772.peg.876).
- H+ + Menaquinone 8 + Nicotinamide adenine dinucleotide phosphate - reduced -> Menaquinol 8 + Nicotinamide adenine dinucleotide phosphate in the cytosol. MNXR101892_c, encoded by Soil772|Soil772.peg.2208.
- (S)-Dihydroorotate + Menaquinone 8 -> Menaquinol 8 + Orotate in the cytosol. MNXR97421_c, encoded by Soil772|Soil772.peg.346.
- H2O + Pyridoxamine 5'-phosphate -> Pyridoxamine + Phosphate in the cytosol. MNXR100763_c, no gene assigned.
- Ammonium + 2 H2O + Pyridoxal + 0.5 O2 <-> 2 Hydrogen peroxide + Pyridoxamine in the cytosol. MNXR103365_c, encoded by Soil772|Soil772.peg.1490.
- H2O + O2 + Pyridoxamine -> 2 Ammonium + Hydrogen peroxide + Pyridoxal in the cytosol. MNXR103367_c, encoded by Soil772|Soil772.peg.1490.
- ATP + Pyridoxal -> H+ + Pyridoxal 5'-phosphate + ADP in the cytosol. MNXR103361_c, no gene assigned.
- Pyridoxine + Nicotinamide adenine dinucleotide phosphate <-> H+ + Pyridoxal + Nicotinamide adenine dinucleotide phosphate - reduced in the cytosol. MNXR103366_c, encoded by Soil772|Soil772.peg.565 or Soil772|Soil772.peg.1944.
- H2O + Pyridoxamine 5'-phosphate + O2 -> Ammonium + Pyridoxal 5'-phosphate + Hydrogen peroxide in the cytosol. MNXR103355_c, encoded by Soil772|Soil772.peg.1490.
- H+ + H2O + Guanine -> Ammonium + Xanthine in the cytosol. MNXR100464_c, encoded by Soil772|Soil772.peg.2131 or Soil772|Soil772.peg.259.
- Guanosine + Phosphate <-> Guanine + Alpha-D-Ribose 1-phosphate in the cytosol. MNXR103345_c, no gene assigned.
- ATP + Guanosine -> H+ + GMP + ADP in the cytosol. MNXR100432_c, encoded by Soil772|Soil772.peg.3062.
- H2O + Xanthosine 5'-phosphate -> Xanthosine + Phosphate in the cytosol. MNXR138658_c, encoded by Soil772|Soil772.peg.484.
- Nicotinamide adenine dinucleotide - reduced + 2-C-methyl-D-erythritol 2,4-cyclodiphosphate -> H2O + 1-hydroxy-2-methyl-2-(E)-butenyl 4-diphosphate + Nicotinamide adenine dinucleotide in the cytosol. MNXR101448_c, encoded by Soil772|Soil772.peg.592.
- H+ + 2-C-methyl-D-erythritol 2,4-cyclodiphosphate + Ferredoxin (reduced form 4:2) -> Ferredoxin (oxidized form 4:2) + H2O + 1-hydroxy-2-methyl-2-(E)-butenyl 4-diphosphate in the cytosol. MNXR101449_c, encoded by Soil772|Soil772.peg.592.
- 2-C-methyl-D-erythritol 2,4-cyclodiphosphate + Nicotinamide adenine dinucleotide phosphate - reduced -> H2O + Nicotinamide adenine dinucleotide phosphate + 1-hydroxy-2-methyl-2-(E)-butenyl 4-diphosphate in the cytosol. MNXR101451_c, encoded by Soil772|Soil772.peg.592.
- H+ + 2-C-methyl-D-erythritol 2,4-cyclodiphosphate + 4 Reducedferredoxin -> H2O + 1-hydroxy-2-methyl-2-(E)-butenyl 4-diphosphate + 4 Oxidizedferredoxin in the cytosol. MNXR112205_c, encoded by Soil772|Soil772.peg.592.
- 4 H+ + O2 + 4 Ferrocytochrome c-553 <-> 2 H2O + 4 Ferricytochrome c-553 in the cytosol. MNXR138955_c, encoded by Soil772|Soil772.peg.2949 or Soil772|Soil772.peg.588 or Soil772|Soil772.peg.2950 or Soil772|Soil772.peg.2231 or Soil772|Soil772.peg.464 or Soil772|Soil772.peg.590 or Soil772|Soil772.peg.591 or Soil772|Soil772.peg.463 or Soil772|Soil772.peg.2230 or Soil772|Soil772.peg.2952.
- 4 H+ + O2 + 4 Ferrocytochrome c-553 -> 2 H2O + 4 Cytochromes-C-Oxidized in the cytosol. MNXR140037_c, encoded by Soil772|Soil772.peg.2949 or Soil772|Soil772.peg.2950 or Soil772|Soil772.peg.2952.
- 8 H+ + Nitrite + 6 Ferrocytochrome c-553 -> 2 Ammonium + 2 H2O + 6 Cytochromes-C-Oxidized in the cytosol. MNXR139916_c, encoded by Soil772|Soil772.peg.362.
- H+ + Nicotinamide adenine dinucleotide phosphate - reduced + Chinone <-> Hydroquinone + Nicotinamide adenine dinucleotide phosphate in the cytosol. MNXR109419_c, encoded by Soil772|Soil772.peg.1391.
- Nitric oxide + Superoxide anion -> Nitrate in the cytosol. MNXR101982_c, no gene assigned.
- 2 H+ + 2 Rubredoxin reduced + 2 Nitric oxide -> 2 Rubredoxin oxidized + H2O + Nitrous oxide in the cytosol. MNXR102003_c, encoded by Soil772|Soil772.peg.3057.
- Nicotinamide adenine dinucleotide - reduced + 2 Rubredoxin oxidized -> H+ + 2 Rubredoxin reduced + Nicotinamide adenine dinucleotide in the cytosol. MNXR103444_c, encoded by Soil772|Soil772.peg.3057.
- 4 H+ + 4 Rubredoxin reduced + O2 -> 4 Rubredoxin oxidized + 2 H2O in the cytosol. MNXR104082_c, encoded by Soil772|Soil772.peg.3057.
- 2 Nitric oxide + a menaquinol -> a menaquinone + H2O + Nitrous oxide in the cytosol. MNXR112868_c, encoded by Soil772|Soil772.peg.19 or Soil772|Soil772.peg.467.
- a menaquinone + (S)-Dihydroorotate -> Orotate + a menaquinol in the cytosol. MNXR123317_c, encoded by Soil772|Soil772.peg.346.
- H+ + Nicotinamide adenine dinucleotide - reduced + a menaquinone -> a menaquinol + Nicotinamide adenine dinucleotide in the cytosol. MNXR123256_c, encoded by Soil772|Soil772.peg.869.
- H2O + Nitric oxide + Oxidized azurin <-> H+ + Nitrite + Reduced azurin in the cytosol. MNXR106687_c, encoded by Soil772|Soil772.peg.1985 or Soil772|Soil772.peg.1.
- 2 Ammonium + 2 H2O + 3 Nicotinamide adenine dinucleotide <-> 3 H+ + 3 Nicotinamide adenine dinucleotide - reduced + Nitrite in the cytosol. MNXR102062_c, encoded by Soil772|Soil772.peg.2985.
- (S)-2-Methylbutanoyl-CoA + 2 an oxidized unknown electron carrier <-> Reduced acceptor + Trans-2-Methylbut-2-enoyl-CoA in the cytosol. MNXR108000_c, encoded by Soil772|Soil772.peg.1065 or Soil772|Soil772.peg.224 or Soil772|Soil772.peg.285.
- Reduced acceptor + O2 + 2 Octaprenyl 3 methyl 6 methoxy 1 4 benzoquinone <-> H2O + 3-demethylubiquinol-8 + 2 an oxidized unknown electron carrier in the cytosol. MNXR110037_c, encoded by Soil772|Soil772.peg.1575.
- 2 S-Adenosyl-L-methionine + 3-demethylubiquinol-8 -> H+ + S-Adenosyl-L-homocysteine + Ubiquinol-8 in the cytosol. MNXR97527_c, encoded by Soil772|Soil772.peg.1137.
- D-Gluconate + 2 an oxidized unknown electron carrier -> 2-Dehydro-D-gluconate + a reduced unknown electron carrier in the cytosol. MNXR115915_c, encoded by Soil772|Soil772.peg.1321 or Soil772|Soil772.peg.1963.
- H+ + Nicotinamide adenine dinucleotide - reduced + 2-Dehydro-D-gluconate -> D-Gluconate + Nicotinamide adenine dinucleotide in the cytosol. MNXR94783_c, encoded by Soil772|Soil772.peg.981.
- H+ + 2-Dehydro-D-gluconate + Nicotinamide adenine dinucleotide phosphate - reduced -> D-Gluconate + Nicotinamide adenine dinucleotide phosphate in the cytosol. MNXR94784_c, encoded by Soil772|Soil772.peg.981.
- (R)-2-hydroxyglutarate + 2 an oxidized unknown electron carrier -> 2-Oxoglutarate + a reduced unknown electron carrier in the cytosol. MNXR119021_c, encoded by Soil772|Soil772.peg.1265.
- Flavin adenine dinucleotide reduced + Trans-2-Methylbut-2-enoyl-CoA -> H+ + Flavin adenine dinucleotide oxidized + 2-Methylbutanoyl-CoA in the cytosol. MNXR95306_c, encoded by Soil772|Soil772.peg.1397.
- Adenosine + ATP -> H+ + AMP + ADP in the cytosol. MNXR95456_c, encoded by Soil772|Soil772.peg.3062.
- Adenosine + GTP -> H+ + AMP + GDP in the cytosol. MNXR95457_c, encoded by Soil772|Soil772.peg.3062.
- H2O + Adenosine -> Adenine + D-Ribose in the cytosol. MNXR95459_c, encoded by Soil772|Soil772.peg.1672.
- H+ + Nicotinamide adenine dinucleotide - reduced + 2-Demethylmenaquinone 8 -> 2-Demethylmenaquinol 8 + Nicotinamide adenine dinucleotide in the cytosol. MNXR101876_c, encoded by Soil772|Soil772.peg.2046 or (Soil772|Soil772.peg.874 and Soil772|Soil772.peg.876).
- 2 H+ + N-Carbamoylputrescine + H2O -> Putrescine + CO2 + 2 Ammonium in the cytosol. MNXR96800_c, encoded by Soil772|Soil772.peg.733.